Lipid Metabolism in an organism or community that the file does not name
Subsystem of SRR9206317.asm1 (Gibbons-Lab/2021_microbiome_course_data), a genome-scale metabolic model of an organism or community that the file does not name. It holds 6 reactions and 4 genes.
The model file names no subsystems; reactions are grouped by the subsystem or pathway that their identifiers have in BiGG, VMH, KEGG or MetaCyc, so a group may be only a fragment of its pathway.

reaction | equation | compartment | EC | gene rule | PMID
Glycerophosphodiester phosphodiesterase (Glycerophosphocholine) | Sn-Glycero-3-phosphocholine + H2O -> Choline + Glycerol 3-phosphate + H+ | extracellular space | - | k141_0_22 or k141_59_16 | -
Glycerophosphodiester phosphodiesterase (Glycerophosphoethanolamine) | Glycerophosphoglycerol + H2O -> Glycerol 3-phosphate + Glycerol + H+ | extracellular space | - | k141_0_22 or k141_59_16 | -
Glycerophosphodiester phosphodiesterase (Glycerophosphoserine) | Glycerophosphoserine + H2O -> Glycerol 3-phosphate + H+ + L-Serine | extracellular space | - | k141_0_22 or k141_59_16 | -
Glycerophosphodiester phosphodiesterase (Glycerophosphoglycerol) | Glycerophosphoglycerol [extracellular space] + H2O [cytosol] -> Glycerol 3-phosphate [cytosol] + Glycerol [cytosol] + H+ [cytosol] | several | - | k141_0_22 or k141_59_16 | -
Glycerol kinase (reversible) | ATP + Glycerol -> ADP + Glycerol 3-phosphate + H+ | cytosol | - | k141_59_76 | -
NAD diphosphatase, peroxisomal | H2O + NAD+ <-> AMP + NMN + 2 H+ | cytosol | - | k141_22_160 | -